Pyrimidine metabolism in an organism or community that the file does not name
Subsystem of Model Exported from COBRA Toolbox (emilpaulitz/PCM), a genome-scale metabolic model of an organism or community that the file does not name. It holds 56 reactions and 9 genes.

reaction | equation | compartment | EC | gene rule | PMID
ATP:UDP phosphotransferase | Adenosine 5-triphosphate + Uridine diphosphate + 0.00284732 prot_G01488 → Adenosine 5-diphosphate + Uridine triphosphate | chloroplast | 2.7.4.6 | ATTul_0_5G61530 | -
ATP:UMP phosphotransferase (reversible) | Adenosine 5-diphosphate + Uridine diphosphate + 1.17539 prot_Q9LSA9 → Adenosine 5-triphosphate + Uridine 5-phosphate | chloroplast | 2.7.4.14, 2.7.4.22 | At3g18680 | -
ATP:UMP phosphotransferase | Adenosine 5-triphosphate + Uridine 5-phosphate + 1.17539 prot_Q9LSA9 → Adenosine 5-diphosphate + Uridine diphosphate | chloroplast | 2.7.4.14, 2.7.4.22 | At3g18680 | -
ATP:CMP phosphotransferase (reversible) | Adenosine 5-diphosphate + CDP + 0.447474 prot_standard → Adenosine 5-triphosphate + Cytidine 5-monophosphate | chloroplast | 2.7.4.14, 2.7.4.25 | - | -
ATP:CMP phosphotransferase | Adenosine 5-triphosphate + Cytidine 5-monophosphate + 0.447474 prot_standard → Adenosine 5-diphosphate + CDP | chloroplast | 2.7.4.14, 2.7.4.25 | - | -
ATP:dTDP phosphotransferase (reversible) | Adenosine 5-diphosphate + dTTP + 0.00342846 prot_O49203 → Adenosine 5-triphosphate + H+, proton + dTDP | chloroplast | 2.7.4.6 | At4g11010 | -
ATP:cytidine 5'-phosphotransferase | Adenosine 5-triphosphate + Cytidine + 0.0537798 prot_Q9LK34 → Adenosine 5-diphosphate + H+, proton + Cytidine 5-monophosphate | chloroplast | 2.7.1.213, 2.7.1.48 | At3g27190 | -
ATP:dTDP phosphotransferase (reversible) | Adenosine 5-diphosphate + dTTP + 0.00343365 prot_Q8LAH8 → Adenosine 5-triphosphate + H+, proton + dTDP | chloroplast | 2.7.4.6 | At4g23900 | -
ATP:cytidine 5'-phosphotransferase | Adenosine 5-triphosphate + Cytidine + 0.053998 prot_Q9FKS0 → Adenosine 5-diphosphate + H+, proton + Cytidine 5-monophosphate | chloroplast | 2.7.1.213, 2.7.1.48 | At5g40870 | -
ATP:dTDP phosphotransferase (reversible) | Adenosine 5-diphosphate + dTTP + 0.00340394 prot_O64903 → Adenosine 5-triphosphate + H+, proton + dTDP | chloroplast | 2.7.4.6 | At5g63310 | -
ATP:CDP phosphotransferase | Adenosine 5-triphosphate + CDP + 0.00284732 prot_G01488 → Adenosine 5-diphosphate + Cytidine triphosphate | chloroplast | 2.7.4.6 | ATTul_0_5G61530 | -
ATP:dCDP phosphotransferase (reversible) | Adenosine 5-diphosphate + dCTP + 0.00342846 prot_O49203 → Adenosine 5-triphosphate + H+, proton + dCDP | chloroplast | 2.7.4.6 | At4g11010 | -
ATP:uridine 5'-phosphotransferase | Adenosine 5-triphosphate + Uridine + 0.0537798 prot_Q9LK34 → Adenosine 5-diphosphate + H+, proton + Uridine 5-phosphate | chloroplast | 2.7.1.213, 2.7.1.48 | At3g27190 | -
ATP:dCDP phosphotransferase (reversible) | Adenosine 5-diphosphate + dCTP + 0.00343365 prot_Q8LAH8 → Adenosine 5-triphosphate + H+, proton + dCDP | chloroplast | 2.7.4.6 | At4g23900 | -
ATP:uridine 5'-phosphotransferase | Adenosine 5-triphosphate + Uridine + 0.053998 prot_Q9FKS0 → Adenosine 5-diphosphate + H+, proton + Uridine 5-phosphate | chloroplast | 2.7.1.213, 2.7.1.48 | At5g40870 | -
ATP:dCDP phosphotransferase (reversible) | Adenosine 5-diphosphate + dCTP + 0.00340394 prot_O64903 → Adenosine 5-triphosphate + H+, proton + dCDP | chloroplast | 2.7.4.6 | At5g63310 | -
ATP:dTDP phosphotransferase | Adenosine 5-triphosphate + H+, proton + dTDP + 0.0486281 prot_O49203 → Adenosine 5-diphosphate + dTTP | chloroplast | 2.7.4.6 | At4g11010 | -
ATP:dUDP phosphotransferase (reversible) | Adenosine 5-diphosphate + dUTP + 0.00342846 prot_O49203 → Adenosine 5-triphosphate + dUDP | chloroplast | 2.7.4.6 | At4g11010 | -
ATP:dTDP phosphotransferase | Adenosine 5-triphosphate + H+, proton + dTDP + 0.0487018 prot_Q8LAH8 → Adenosine 5-diphosphate + dTTP | chloroplast | 2.7.4.6 | At4g23900 | -
ATP:dUDP phosphotransferase (reversible) | Adenosine 5-diphosphate + dUTP + 0.00343365 prot_Q8LAH8 → Adenosine 5-triphosphate + dUDP | chloroplast | 2.7.4.6 | At4g23900 | -
ATP:dTDP phosphotransferase | Adenosine 5-triphosphate + H+, proton + dTDP + 0.0482804 prot_O64903 → Adenosine 5-diphosphate + dTTP | chloroplast | 2.7.4.6 | At5g63310 | -
ATP:dUDP phosphotransferase (reversible) | Adenosine 5-diphosphate + dUTP + 0.00340394 prot_O64903 → Adenosine 5-triphosphate + dUDP | chloroplast | 2.7.4.6 | At5g63310 | -
ATP:dTMP phosphotransferase | Adenosine 5-triphosphate + H+, proton + dTMP + 0.447474 prot_standard → Adenosine 5-diphosphate + dTDP | chloroplast | 2.7.4.12, 2.7.4.9 | - | -
ATP:deoxyuridine 5'-phosphotransferase | Adenosine 5-triphosphate + H+, proton + Deoxyuridine + 0.447474 prot_standard → Adenosine 5-diphosphate + dUMP | chloroplast | 2.7.1.145, 2.7.1.21 | - | -
5,10-methylenetetrahydrofolate,NADPH:dUMP C-methyltransferase | NADPH + H+, proton + 5,10-Methylenetetrahydrofolate + dUMP + 0.447474 prot_standard → NADP+ + 5,6,7,8-Tetrahydrofolate + dTMP | chloroplast | 2.1.1.148 | - | -
ATP:dCDP phosphotransferase | Adenosine 5-triphosphate + H+, proton + dCDP + 0.0674371 prot_O49203 → Adenosine 5-diphosphate + dCTP | chloroplast | 2.7.4.6 | At4g11010 | -
dCTP aminohydrolase | H2O, water + dCTP + 0.447474 prot_standard → 3 H+, proton + dUTP + Ammonia | chloroplast | 3.5.4.13 | - | -
3-ureidopropanoate amidohydrolase | H2O, water + H+, proton + 3-Ureidopropionate + 0.447474 prot_standard → beta-Alanine + CO2, carbon dioxide + Ammonia | chloroplast | 3.5.1.6 | - | -
5,6-Dihydrouracil:NADP+ oxidoreductase (reversible) | NADPH + H+, proton + Uracil + 8.13316 prot_Q9LVI9 → NADP+ + 5,6-Dihydrouracil | chloroplast | 1.3.1.2 | At3g17810 | -
5,6-Dihydrouracil:NADP+ oxidoreductase | NADP+ + 5,6-Dihydrouracil + 32.5326 prot_Q9LVI9 → NADPH + H+, proton + Uracil | chloroplast | 1.3.1.2 | At3g17810 | -
uracil hydro-lyase (adding D-ribose 5-phosphate;pseudouridine-5'-phosphate-forming) | 2 H+, proton + D-Ribose 5-phosphate + Uracil + 0.447474 prot_standard → H2O, water + Pseudouridine 5'-phosphate | chloroplast | 4.2.1.70 | - | -
cytidine-5'-monophosphate phosphohydrolase | H2O, water + Cytidine 5-monophosphate + 0.447474 prot_standard → Orthophosphate + Cytidine | chloroplast | 3.1.3.5, 3.1.3.91 | - | -
GTP:cytidine 5'-phosphotransferase | Cytidine + Guanosine triphosphate + 4.70573 prot_Q9LK34 → H+, proton + Cytidine 5-monophosphate + Guanosine diphosphate | chloroplast | 2.7.1.48 | At3g27190 | -
dCMP aminohydrolase | H2O, water + H+, proton + dCMP + 0.447474 prot_standard → dUMP + Ammonia | chloroplast | 3.5.4.12 | - | -
cytidine aminohydrolase | H2O, water + H+, proton + Cytidine + 0.447474 prot_standard → Uridine + Ammonia | chloroplast | 3.5.4.5 | - | -
GTP:uridine 5'-phosphotransferase | Uridine + Guanosine triphosphate + 4.70573 prot_Q9LK34 → H+, proton + Uridine 5-phosphate + Guanosine diphosphate | chloroplast | 2.7.1.48 | At3g27190 | -
2'-deoxycytidine diphosphate:oxidized-thioredoxin 2'-oxidoreductase | 3 H+, proton + CDP + Thioredoxin + 0.447474 prot_standard → H2O, water + Thioredoxin disulfide + dCDP | chloroplast | 1.17.4.1 | - | -
uridine 5'-monophosphate phosphohydrolase | H2O, water + Uridine 5-phosphate + 0.447474 prot_standard → Orthophosphate + Uridine | chloroplast | 3.1.3.5 | - | -
GTP:uridine 5'-phosphotransferase | Uridine + Guanosine triphosphate + 4.72483 prot_Q9FKS0 → H+, proton + Uridine 5-phosphate + Guanosine diphosphate | chloroplast | 2.7.1.48 | At5g40870 | -
dUTP nucleotidohydrolase | H2O, water + H+, proton + dUTP + 0.447474 prot_standard → Diphosphate, Pyrophosphate + dUMP | chloroplast | 3.6.1.23 | - | -
UMP:diphosphate phospho-alpha-D-ribosyltransferase | Diphosphate, Pyrophosphate + Uridine 5-phosphate + 1.46607 prot_Q9M336 → 5-Phosphoribosyl 1-pyrophosphate + Uracil | chloroplast | 2.4.2.9 | At3g53900 | -
UMP:diphosphate phospho-alpha-D-ribosyltransferase (reversible) | 5-Phosphoribosyl 1-pyrophosphate + Uracil + 1.46607 prot_Q9M336 → Diphosphate, Pyrophosphate + Uridine 5-phosphate | chloroplast | 2.4.2.9 | At3g53900 | -
ATP:dCDP phosphotransferase | Adenosine 5-triphosphate + H+, proton + dCDP + 0.0675393 prot_Q8LAH8 → Adenosine 5-diphosphate + dCTP | chloroplast | 2.7.4.6 | At4g23900 | -
ATP:dCDP phosphotransferase | Adenosine 5-triphosphate + H+, proton + dCDP + 0.0669549 prot_O64903 → Adenosine 5-diphosphate + dCTP | chloroplast | 2.7.4.6 | At5g63310 | -
deoxycytidine aminohydrolase | H2O, water + H+, proton + Deoxycytidine + 0.447474 prot_standard → Deoxyuridine + Ammonia | chloroplast | 3.5.4.5 | - | -
ATP:pseudouridine 5'-phosphotransferase | Adenosine 5-triphosphate + H+, proton + Pseudouridine + 0.447474 prot_standard → Adenosine 5-diphosphate + Pseudouridine 5'-phosphate | chloroplast | 2.7.1.83 | - | -
uracil hydro-lyase (adding D-ribose 5-phosphate;pseudouridine-5'-phosphate-forming) (reversible) | H2O, water + Pseudouridine 5'-phosphate + 0.447474 prot_standard → 2 H+, proton + D-Ribose 5-phosphate + Uracil | chloroplast | 4.2.1.70 | - | -
UTP:formate 2'-oxidoreductase | Formate + Uridine triphosphate + H+, proton + 0.447474 prot_standard → H2O, water + dUTP + CO2, carbon dioxide | chloroplast | 1.1.98.6 | - | -
5,6-dihydrouracil amidohydrolase | H2O, water + 5,6-Dihydrouracil + 0.447474 prot_standard → 3-Ureidopropionate | chloroplast | 3.5.2.2 | - | -
5,6-dihydrouracil amidohydrolase (reversible) | 3-Ureidopropionate + 0.447474 prot_standard → H2O, water + 5,6-Dihydrouracil | chloroplast | 3.5.2.2 | - | -
dUTP nucleotidohydrolase | H2O, water + dUTP + 0.447474 prot_standard → Orthophosphate + H+, proton + dUDP | chloroplast | 3.6.1.39 | - | -
ATP:dUDP phosphotransferase | Adenosine 5-triphosphate + dUDP + 0.00342846 prot_O49203 → Adenosine 5-diphosphate + dUTP | chloroplast | 2.7.4.6 | At4g11010 | -
ATP:dUDP phosphotransferase | Adenosine 5-triphosphate + dUDP + 0.00343365 prot_Q8LAH8 → Adenosine 5-diphosphate + dUTP | chloroplast | 2.7.4.6 | At4g23900 | -
ATP:dUDP phosphotransferase | Adenosine 5-triphosphate + dUDP + 0.00340394 prot_O64903 → Adenosine 5-diphosphate + dUTP | chloroplast | 2.7.4.6 | At5g63310 | -
GTP:cytidine 5'-phosphotransferase | Cytidine + Guanosine triphosphate + 4.72483 prot_Q9FKS0 → H+, proton + Cytidine 5-monophosphate + Guanosine diphosphate | chloroplast | 2.7.1.48 | At5g40870 | -
2'-deoxyuridine 5'-diphosphate:oxidized-thioredoxin 2'-oxidoreductase | Uridine diphosphate + Thioredoxin + 0.447474 prot_standard → H2O, water + Thioredoxin disulfide + dUDP | chloroplast | 1.17.4.1 | - | -

Genes: ATTul_0_5G61530, At3g18680, At3g27190, At5g40870, At3g53900, At3g17810, At4g11010, At4g23900, At5g63310